A KEGG organism pathway
Organism: Chlamydia psittaci C19/98 (Prokaryotes > Bacteria > Chlamydiota > Chlamydia)
The steps and any description are KEGG's general ones. This genome's genes are matched to them by orthology.

## Genes
- CPS0C_1003: putative DNA repair protein [K10773; EC 3.2.2.-, 4.2.99.18]
- ung (CPS0C_1061): uracil-DNA glycosylase [K03648; EC 3.2.2.27]
- mutY (CPS0C_0432): putative A/G-specific adenine glycosylase [K03575; EC 3.2.2.31]
- CPS0C_0269: DNA-3-methyladenine glycosylase [K03652; EC 3.2.2.21]
- CPS0C_0014: endonuclease IV [K01151; EC 3.1.21.2]
- recJ (CPS0C_0206): single-stranded-DNA-specific exonuclease [K07462; EC 3.1.-.-]
- ligA (CPS0C_0670): NAD-dependent DNA ligase [K01972; EC 6.5.1.2]

This pathway is Base excision repair - Chlamydia psittaci C19/98.
KEGG pathway chc03410
Class: Genetic Information Processing > Replication and repair
